Pathway: Nucleotide metabolism - Oenococcus sicerae
KEGG pathway osi01232
Organism: Oenococcus sicerae (Prokaryotes > Bacteria > Bacilli > Oenococcus)
Genes are placed on KEGG's reference pathway by orthology. The organism may not use every step.
Only part of this genome's gene assignments is listed here.
Class: Pathway map

Guanine ribonucleotide biosynthesis, IMP => GDP,GTP (module M00050, partly present):
1) IMP => Xanthosine 5'-phosphate. IMP + NAD+ + H2O <=> Xanthosine 5'-phosphate + NADH + H+ (R01130, EC 1.1.1.205). Catalysed by IMP dehydrogenase: DLJ48_08475.
2) Xanthosine 5'-phosphate => GMP. ATP + Xanthosine 5'-phosphate + Ammonia <=> AMP + Diphosphate + GMP (R01230, EC 6.3.5.2). Catalysed by GMP synthase (glutamine-hydrolysing): guaA (DLJ48_08455). Alternatively: ATP + Xanthosine 5'-phosphate + L-Glutamine + H2O <=> AMP + Diphosphate + GMP + L-Glutamate (R01231, EC 6.3.5.2). Catalysed by GMP synthase (glutamine-hydrolysing): guaA.
3) GMP <=> GDP. ATP + GMP <=> ADP + GDP (R00332, EC 2.7.4.8). Catalysed by guanylate kinase: gmk (DLJ48_00450), DLJ48_01355.
4) GDP <=> GTP. Reaction R00330.

Deoxyribonucleotide biosynthesis, ADP/GDP/CDP/UDP => dATP/dGTP/dCTP/dUTP (module M00053, partly present):
1) ADP => dADP. dADP + Thioredoxin disulfide + H2O <=> Thioredoxin + ADP (R02017, EC 1.17.4.1). Catalysed by ribonucleoside-diphosphate reductase alpha chain: nrdE (DLJ48_03865); ribonucleoside-diphosphate reductase beta chain: nrdF (DLJ48_03870).
2) dADP <=> dATP. Reaction R01137.
3) New starting compound: GDP => dGDP. dGDP + Thioredoxin disulfide + H2O <=> GDP + Thioredoxin (R02019, EC 1.17.4.1). Catalysed by ribonucleoside-diphosphate reductase alpha chain: nrdE; ribonucleoside-diphosphate reductase beta chain: nrdF.
4) dGDP <=> dGTP. Reaction R01857.
5) New starting compound: CDP => dCDP. dCDP + Thioredoxin disulfide + H2O <=> Thioredoxin + CDP (R02024, EC 1.17.4.1). Catalysed by ribonucleoside-diphosphate reductase alpha chain: nrdE; ribonucleoside-diphosphate reductase beta chain: nrdF.
6) dCDP <=> dCTP. Reaction R02326.
7) New starting compound: UDP <=> dUDP. dUDP + Thioredoxin disulfide + H2O <=> Thioredoxin + UDP (R02018, EC 1.17.4.1). Catalysed by ribonucleoside-diphosphate reductase alpha chain: nrdE; ribonucleoside-diphosphate reductase beta chain: nrdF.
8) dUDP <=> dUTP. Reaction R02331.

Adenine ribonucleotide biosynthesis, IMP => ADP,ATP (module M00049, partly present):
1) IMP => N6-(1,2-Dicarboxyethyl)-AMP. GTP + IMP + L-Aspartate <=> GDP + Orthophosphate + N6-(1,2-Dicarboxyethyl)-AMP (R01135, EC 6.3.4.4). Catalysed by adenylosuccinate synthase: DLJ48_08470.
2) N6-(1,2-Dicarboxyethyl)-AMP => AMP. N6-(1,2-Dicarboxyethyl)-AMP <=> Fumarate + AMP (R01083, EC 4.3.2.2). Catalysed by adenylosuccinate lyase: purB (DLJ48_08465).
3) AMP <=> ADP. ATP + AMP <=> 2 ADP (R00127, EC 2.7.4.3). Catalysed by adenylate kinase: DLJ48_05720.
4) ADP <=> ATP. Reaction R00331.

Further reactions:
- dUMP => dTMP. dUMP + 5,10-Methylenetetrahydrofolate <=> Dihydrofolate + dTMP (R02101, EC 2.1.1.45). Catalysed by thymidylate synthase: DLJ48_06405.
- UTP => CTP. ATP + UTP + Ammonia <=> ADP + Orthophosphate + CTP (R00571, EC 6.3.4.2). Catalysed by CTP synthase: DLJ48_03195.
- UTP => CTP. ATP + UTP + L-Glutamine + H2O <=> ADP + Orthophosphate + CTP + L-Glutamate (R00573, EC 6.3.4.2). Catalysed by CTP synthase: DLJ48_03195.
- Guanine => Xanthine. Guanine + H2O <=> Xanthine + Ammonia (R01676, EC 3.5.4.3). Catalysed by guanine deaminase: DLJ48_00795.
- Adenine <=> AMP. AMP + Diphosphate <=> Adenine + 5-Phospho-alpha-D-ribose 1-diphosphate (R00190, EC 2.4.2.7). Catalysed by adenine phosphoribosyltransferase: DLJ48_08105.
- Adenine => Hypoxanthine. Adenine + H2O <=> Hypoxanthine + Ammonia (R01244, EC 3.5.4.2). Catalysed by adenine deaminase: ade (DLJ48_03975).
- Hypoxanthine => IMP. IMP + Diphosphate <=> Hypoxanthine + 5-Phospho-alpha-D-ribose 1-diphosphate (R01132, EC 2.4.2.8). Catalysed by hypoxanthine phosphoribosyltransferase: hpt (DLJ48_04110), hpt (DLJ48_08460).
- GMP => IMP. IMP + Ammonia + NADP+ <=> GMP + NADPH + H+ (R01134, EC 1.7.1.7). Catalysed by GMP reductase: DLJ48_05360.
- Guanine => GMP. GMP + Diphosphate <=> Guanine + 5-Phospho-alpha-D-ribose 1-diphosphate (R01229, EC 2.4.2.22, 2.4.2.8). Catalysed by hypoxanthine phosphoribosyltransferase: hpt; xanthine phosphoribosyltransferase: DLJ48_05370.
- dGMP <=> dGDP. ATP + dGMP <=> ADP + dGDP (R02090, EC 2.7.4.8). Catalysed by guanylate kinase: gmk, DLJ48_01355.
- Uracil => UMP. UMP + Diphosphate <=> Uracil + 5-Phospho-alpha-D-ribose 1-diphosphate (R00966, EC 2.4.2.9). Catalysed by uracil phosphoribosyltransferase: upp (DLJ48_02195).
- Uridine => UMP. ATP + Uridine <=> ADP + UMP (R00964, EC 2.7.1.48). Catalysed by uridine kinase: udk (DLJ48_08005).
- Uridine => UMP. GTP + Uridine <=> GDP + UMP (R00968, EC 2.7.1.48). Catalysed by uridine kinase: udk.
- Cytidine => CMP. ATP + Cytidine <=> ADP + CMP (R00513, EC 2.7.1.48). Catalysed by uridine kinase: udk.
- Cytidine => CMP. GTP + Cytidine <=> GDP + CMP (R00517, EC 2.7.1.48). Catalysed by uridine kinase: udk.
- Xanthine => Xanthosine 5'-phosphate. Xanthosine 5'-phosphate + Diphosphate <=> Xanthine + 5-Phospho-alpha-D-ribose 1-diphosphate (R02142, EC 2.4.2.22, 2.4.2.8). Catalysed by hypoxanthine phosphoribosyltransferase: hpt; xanthine phosphoribosyltransferase: DLJ48_05370.
- ATP => dATP. ATP + Formate <=> dATP + CO2 + H2O (R11634, EC 1.1.98.6). Catalysed by ribonucleoside-triphosphate reductase (formate): nrdD (DLJ48_08345).
- GTP => dGTP. GTP + Formate <=> dGTP + CO2 + H2O (R11633, EC 1.1.98.6). Catalysed by ribonucleoside-triphosphate reductase (formate): nrdD.
- UTP => dUTP. UTP + Formate <=> dUTP + CO2 + H2O (R11635, EC 1.1.98.6). Catalysed by ribonucleoside-triphosphate reductase (formate): nrdD.
- CTP => dCTP. CTP + Formate <=> dCTP + CO2 + H2O (R11636, EC 1.1.98.6). Catalysed by ribonucleoside-triphosphate reductase (formate): nrdD.
- XTP => Xanthosine 5'-phosphate. XTP + H2O <=> Xanthosine 5'-phosphate + Diphosphate (R02720, EC 3.6.1.66). Catalysed by XTP/dITP diphosphohydrolase: rdgB (DLJ48_04640).
- dITP => 2'-Deoxyinosine 5'-phosphate. dITP + H2O <=> 2'-Deoxyinosine 5'-phosphate + Diphosphate (R03531, EC 3.6.1.66). Catalysed by XTP/dITP diphosphohydrolase: rdgB.
- dAMP <=> dADP. ATP + dAMP <=> ADP + dADP (R01547, EC 2.7.4.3). Catalysed by adenylate kinase: DLJ48_05720.
